AGORA2 Streptococcus pneumoniae GA17328: Inositol phosphate metabolism
Organism: Streptococcus pneumoniae GA17328
3 reactions and 1 gene.

- Water + 1D-myo-inositol 1-phosphate(2-) -> myo-inositol + hydrogenphosphate in the cytosol. Myo-Inositol 1-Phosphatase (EC 3.1.3.25), encoded by SPAR49_RS10535. Rhea 27673; KEGG R01185; MetaNetX MNXR101570.
- Water + 1D-myo-inositol 3-phosphate(2-) -> myo-inositol + hydrogenphosphate in the cytosol. Myo-Inositol 3-Phosphatase (EC 3.1.3.25), encoded by SPAR49_RS10535. Rhea 30742; KEGG R01187; MetaNetX MNXR101574.
- Water + 1D-myo-inositol 4-phosphate(2-) -> myo-inositol + hydrogenphosphate in the cytosol. Myo-Inositol 4-Phosphatase (EC 3.1.3.25), encoded by SPAR49_RS10535. Rhea 30738; KEGG R01186; MetaNetX MNXR101579.